Tyrosine metabolism in Mus musculus (part 1 of 2)
Subsystem of Post-synaptic neuron GSMM (SchroederLabWSU/ecMMU1868-TPS), a genome-scale metabolic model of Mus musculus. It holds 202 reactions and 51 genes.

- H+ + NADPH + Oxygen + 11.1826 prot_A2AQ92 → Hydrogen Peroxide + NADP+ in the cytoplasm. Hydrogen peroxide synthesis (NADPH dependent) (EC 1.6.3.1), encoded by Duox1.
- H+ + NADPH + Oxygen + 0.10664 prot_Q8BV64 → Hydrogen Peroxide + NADP+ in the cytoplasm. Hydrogen peroxide synthesis (NADPH dependent) (EC 1.6.3.1), encoded by Duox2.
- 3-O-Methyldopa [mitochondrion] + Acetyl Coenzyme A [mitochondrion] + 0.910841 prot_standard [cytoplasm] → CoA [mitochondrion] + H+ [mitochondrion] + N-Acetylvanilalanine [mitochondrion]. Acetylation of 3-Methoxy-Tyrosine, no gene assigned.
- H+ + NADPH + Oxygen + 2-Phenylethanaminium + 0.910841 prot_standard → H2O + NADP+ + Tyramine in the cytoplasm. Formation of Tyraminium, no gene assigned.
- H+ + NADPH + Oxygen + 0.910841 prot_standard + Tyramine → Dopamine + H2O + NADP+ in the cytoplasm. Formation of Dopamine, no gene assigned.
- Dopamine + H2O + Oxygen + 0.230414 prot_E9Q3X6 → 3,4-Dihydroxyphenylacetaldehyde + Hydrogen Peroxide + Ammonium in the cytoplasm. 4-(2-Aminoethyl)-1,2-benzenediol:oxygen oxidoreductase(deaminating)(flavin-containing) (EC 1.4.3.21, 1.4.3.4, 1.4.9.2, 1.4.99.4), encoded by Maob.
- 3,4-Dihydroxyphenylacetaldehyde + H2O + NAD+ + 1.22085 prot_B7ZN13 → (3,4-Dihydroxyphenyl)Acetate + 2 H+ + NADH in the cytoplasm. Aldehyde dehydrogenase  3 4 dihydroxyphenylacetaldehyde  NAD (EC 1.2.1.29, 1.2.1.3, 1.2.1.5), encoded by Aldh3a1.
- (3,4-Dihydroxyphenyl)Acetate + S-Adenosyl-L-Methionine + 8.27329 prot_O88587 → S-Adenosyl-L-Homocysteine + H+ + Homovanillate in the cytoplasm. 3,4-Dihydroxyphenylacetate:amet O-methyltransferase (EC 2.1.1.6), encoded by Comt.
- 2 H+ + Homovanillate + NADH + 0.137517 prot_B7ZN13 → (4-Hydroxy-3-Methoxyphenyl)Acetaldehyde + H2O + NAD+ in the cytoplasm. 3-Methoxy-4-hydroxyphenylacetaldehyde:NAD+ oxidoreductase (reversible) (EC 1.2.1.5), encoded by Aldh3a1.
- (4-Hydroxy-3-Methoxyphenyl)Acetaldehyde + H2O + NAD+ + 0.798117 prot_B7ZN13 → 2 H+ + Homovanillate + NADH in the cytoplasm. 3-Methoxy-4-hydroxyphenylacetaldehyde:NAD+ oxidoreductase (EC 1.2.1.5), encoded by Aldh3a1.
- 2 H+ + Homovanillate + NADH + 0.177519 prot_Q3TX25 → (4-Hydroxy-3-Methoxyphenyl)Acetaldehyde + H2O + NAD+ in the cytoplasm. 3-Methoxy-4-hydroxyphenylacetaldehyde:NAD+ oxidoreductase (reversible) (EC 1.2.1.5), encoded by Aldh3b1.
- (4-Hydroxy-3-Methoxyphenyl)Acetaldehyde + H2O + NAD+ + 1.03066 prot_Q3TX25 → 2 H+ + Homovanillate + NADH in the cytoplasm. 3-Methoxy-4-hydroxyphenylacetaldehyde:NAD+ oxidoreductase (EC 1.2.1.5), encoded by Aldh3b1.
- 2 H+ + Homovanillate + NADH + 0.0492407 prot_A0A087WS45 → (4-Hydroxy-3-Methoxyphenyl)Acetaldehyde + H2O + NAD+ in the cytoplasm. 3-Methoxy-4-hydroxyphenylacetaldehyde:NAD+ oxidoreductase (reversible) (EC 1.2.1.5), encoded by Aldh3b3.
- (4-Hydroxy-3-Methoxyphenyl)Acetaldehyde + H2O + NAD+ + 0.288924 prot_A0A087WS45 → 2 H+ + Homovanillate + NADH in the cytoplasm. 3-Methoxy-4-hydroxyphenylacetaldehyde:NAD+ oxidoreductase (EC 1.2.1.5), encoded by Aldh3b3.
- 2 H+ + Homovanillate + NADH + 0.218037 prot_E9Q3E1 → (4-Hydroxy-3-Methoxyphenyl)Acetaldehyde + H2O + NAD+ in the cytoplasm. 3-Methoxy-4-hydroxyphenylacetaldehyde:NAD+ oxidoreductase (reversible) (EC 1.2.1.5), encoded by Aldh3b2.
- (4-Hydroxy-3-Methoxyphenyl)Acetaldehyde + H2O + NAD+ + 0.218037 prot_E9Q3E1 → 2 H+ + Homovanillate + NADH in the cytoplasm. 3-Methoxy-4-hydroxyphenylacetaldehyde:NAD+ oxidoreductase (EC 1.2.1.5), encoded by Aldh3b2.
- 2 H+ + Homovanillate + NADH + 3.24983 prot_Q3UIA4 → (4-Hydroxy-3-Methoxyphenyl)Acetaldehyde + H2O + NAD+ in the cytoplasm. 3-Methoxy-4-hydroxyphenylacetaldehyde:NAD+ oxidoreductase (reversible) (EC 1.2.1.5), encoded by Aldh1a3.
- (4-Hydroxy-3-Methoxyphenyl)Acetaldehyde + H2O + NAD+ + 3.24983 prot_Q3UIA4 → 2 H+ + Homovanillate + NADH in the cytoplasm. 3-Methoxy-4-hydroxyphenylacetaldehyde:NAD+ oxidoreductase (EC 1.2.1.5), encoded by Aldh1a3.
- (3,4-Dihydroxyphenyl)Acetate + 2 H+ + NADPH + 0.204497 prot_A0A087WS45 → 3,4-Dihydroxyphenylacetaldehyde + H2O + NADP+ in the cytoplasm. 34DHPLACOX LPAREN NADP RPAREN (reversible) (EC 1.2.1.5), encoded by Aldh3b3.
- 3,4-Dihydroxyphenylacetaldehyde + H2O + NAD+ + 0.51557 prot_A0A087WS45 → (3,4-Dihydroxyphenyl)Acetate + 2 H+ + NADH in the cytoplasm. Aldehyde dehydrogenase  3 4 dihydroxyphenylacetaldehyde  NAD (EC 1.2.1.29, 1.2.1.3, 1.2.1.5), encoded by Aldh3b3.
- (3,4-Dihydroxyphenyl)Acetate + 2 H+ + NADPH + 0.218037 prot_E9Q3E1 → 3,4-Dihydroxyphenylacetaldehyde + H2O + NADP+ in the cytoplasm. 34DHPLACOX LPAREN NADP RPAREN (reversible) (EC 1.2.1.5), encoded by Aldh3b2.
- 3,4-Dihydroxyphenylacetaldehyde + H2O + NAD+ + 0.218037 prot_E9Q3E1 → (3,4-Dihydroxyphenyl)Acetate + 2 H+ + NADH in the cytoplasm. Aldehyde dehydrogenase  3 4 dihydroxyphenylacetaldehyde  NAD (EC 1.2.1.29, 1.2.1.3, 1.2.1.5), encoded by Aldh3b2.
- (3,4-Dihydroxyphenyl)Acetate + 2 H+ + NADPH + 1.0731 prot_Q3TX25 → 3,4-Dihydroxyphenylacetaldehyde + H2O + NADP+ in the cytoplasm. 34DHPLACOX LPAREN NADP RPAREN (reversible) (EC 1.2.1.5), encoded by Aldh3b1.
- 3,4-Dihydroxyphenylacetaldehyde + H2O + NAD+ + 3.24983 prot_Q3UIA4 → (3,4-Dihydroxyphenyl)Acetate + 2 H+ + NADH in the cytoplasm. Aldehyde dehydrogenase  3 4 dihydroxyphenylacetaldehyde  NAD (EC 1.2.1.29, 1.2.1.3, 1.2.1.5), encoded by Aldh1a3.
- (3,4-Dihydroxyphenyl)Acetate + 2 H+ + NADPH + 0.582281 prot_B7ZN13 → 3,4-Dihydroxyphenylacetaldehyde + H2O + NADP+ in the cytoplasm. 34DHPLACOX LPAREN NADP RPAREN (reversible) (EC 1.2.1.5), encoded by Aldh3a1.
- 3,4-Dihydroxyphenylacetaldehyde + H2O + NAD+ + 1.53967 prot_Q3TX25 → (3,4-Dihydroxyphenyl)Acetate + 2 H+ + NADH in the cytoplasm. Aldehyde dehydrogenase  3 4 dihydroxyphenylacetaldehyde  NAD (EC 1.2.1.29, 1.2.1.3, 1.2.1.5), encoded by Aldh3b1.
- 3,4-Dihydroxyphenylacetaldehyde + H+ + NADPH + 0.379509 prot_Q3UJW9 → 3,4-Dihydroxyphenylethanol + NADP+ in the cytoplasm. 3, 4-Dihydroxyphenylethanol:NADP+ Reductase, encoded by Akr1a1.
- 3,4-Dihydroxyphenylacetaldehyde + H2O + NADP+ + 0.51557 prot_A0A087WS45 → (3,4-Dihydroxyphenyl)Acetate + 2 H+ + NADPH in the cytoplasm. 34DHPLACOX LPAREN NADP RPAREN (EC 1.2.1.5), encoded by Aldh3b3.
- 3,4-Dihydroxyphenylacetaldehyde + H2O + NADP+ + 0.218037 prot_E9Q3E1 → (3,4-Dihydroxyphenyl)Acetate + 2 H+ + NADPH in the cytoplasm. 34DHPLACOX LPAREN NADP RPAREN (EC 1.2.1.5), encoded by Aldh3b2.
- 3,4-Dihydroxyphenylacetaldehyde + H2O + NADP+ + 1.53967 prot_Q3TX25 → (3,4-Dihydroxyphenyl)Acetate + 2 H+ + NADPH in the cytoplasm. 34DHPLACOX LPAREN NADP RPAREN (EC 1.2.1.5), encoded by Aldh3b1.
- 3,4-Dihydroxyphenylacetaldehyde + H2O + NADP+ + 1.22085 prot_B7ZN13 → (3,4-Dihydroxyphenyl)Acetate + 2 H+ + NADPH in the cytoplasm. 34DHPLACOX LPAREN NADP RPAREN (EC 1.2.1.5), encoded by Aldh3a1.
- Dopamine + H2O + Oxygen + 4.34533 prot_A2A4I8 → 3,4-Dihydroxyphenylacetaldehyde + Hydrogen Peroxide + Ammonium in the cytoplasm. 4-(2-Aminoethyl)-1,2-benzenediol:oxygen oxidoreductase(deaminating)(flavin-containing) (EC 1.4.3.21, 1.4.3.4, 1.4.9.2, 1.4.99.4), encoded by Aoc3.
- Dopamine + H2O + Oxygen + 5.10588 prot_A0A0N4SUP5 → 3,4-Dihydroxyphenylacetaldehyde + Hydrogen Peroxide + Ammonium in the cytoplasm. 4-(2-Aminoethyl)-1,2-benzenediol:oxygen oxidoreductase(deaminating)(flavin-containing) (EC 1.4.3.21, 1.4.3.4, 1.4.9.2, 1.4.99.4), encoded by Aoc1.
- Dopamine + H2O + Oxygen + 1.77537 prot_A2A4I9 → 3,4-Dihydroxyphenylacetaldehyde + Hydrogen Peroxide + Ammonium in the cytoplasm. 4-(2-Aminoethyl)-1,2-benzenediol:oxygen oxidoreductase(deaminating)(flavin-containing) (EC 1.4.3.21, 1.4.3.4, 1.4.9.2, 1.4.99.4), encoded by Aoc2.
- Dopamine + H2O + Oxygen + 6.427 prot_Q3TPD9 → 3,4-Dihydroxyphenylacetaldehyde + Hydrogen Peroxide + Ammonium in the cytoplasm. 4-(2-Aminoethyl)-1,2-benzenediol:oxygen oxidoreductase(deaminating)(flavin-containing) (EC 1.4.3.21, 1.4.3.4, 1.4.9.2, 1.4.99.4), encoded by Maoa.
- L-Ascorbate + Dopamine + H+ + Oxygen + 0.124614 prot_Q9CXI3 → Dehydroascorbide + H2O + Norepinephrine in the cytoplasm. Dopamine Beta-Monooxygenase, encoded by Moxd1.
- H2O + Norepinephrine + Oxygen + 10.9728 prot_Q3TPD9 → 3,4-Dihydroxymandelaldehyde + Hydrogen Peroxide + Ammonium in the cytoplasm. 4-[(1R)-2-Amino-1-hydroxyethyl]-1,2-benzenediol:oxygen oxidoreductase(deaminating)(flavin-containing) (EC 1.4.3.4), encoded by Maoa.
- 3,4-Dihydroxymandelaldehyde + H+ + NADH + 5.71524 prot_A0A1D5RMB0 → 3,4-Dihydroxyphenylethyleneglycol + NAD+ in the cytoplasm. 3,4-Dihydroxyphenylethyleneglycol NAD+ oxidoreductase (EC 1.1.1.1), encoded by Adh6b.
- 3,4-Dihydroxyphenylethyleneglycol + NAD+ + 2.01884 prot_A0A1D5RMB0 → 3,4-Dihydroxymandelaldehyde + H+ + NADH in the cytoplasm. 3,4-Dihydroxyphenylethyleneglycol NAD+ oxidoreductase (reversible) (EC 1.1.1.1), encoded by Adh6b.
- 3,4-Dihydroxymandelaldehyde + H+ + NADH + 0.909353 prot_Q496S1 → 3,4-Dihydroxyphenylethyleneglycol + NAD+ in the cytoplasm. 3,4-Dihydroxyphenylethyleneglycol NAD+ oxidoreductase (EC 1.1.1.1), encoded by Adh4.
- 3,4-Dihydroxyphenylethyleneglycol + NAD+ + 0.216731 prot_Q496S1 → 3,4-Dihydroxymandelaldehyde + H+ + NADH in the cytoplasm. 3,4-Dihydroxyphenylethyleneglycol NAD+ oxidoreductase (reversible) (EC 1.1.1.1), encoded by Adh4.
- 3,4-Dihydroxymandelaldehyde + H+ + NADH + 42.1966 prot_E0CXV3 → 3,4-Dihydroxyphenylethyleneglycol + NAD+ in the cytoplasm. 3,4-Dihydroxyphenylethyleneglycol NAD+ oxidoreductase (EC 1.1.1.1), encoded by Adh1.
- 3,4-Dihydroxyphenylethyleneglycol + NAD+ + 0.149607 prot_E0CXV3 → 3,4-Dihydroxymandelaldehyde + H+ + NADH in the cytoplasm. 3,4-Dihydroxyphenylethyleneglycol NAD+ oxidoreductase (reversible) (EC 1.1.1.1), encoded by Adh1.
- 3,4-Dihydroxymandelaldehyde + H+ + NADH + 0.0515736 prot_Q3UMM7 → 3,4-Dihydroxyphenylethyleneglycol + NAD+ in the cytoplasm. 3,4-Dihydroxyphenylethyleneglycol NAD+ oxidoreductase (EC 1.1.1.1), encoded by Adh7.
- 3,4-Dihydroxyphenylethyleneglycol + NAD+ + 0.0515736 prot_Q3UMM7 → 3,4-Dihydroxymandelaldehyde + H+ + NADH in the cytoplasm. 3,4-Dihydroxyphenylethyleneglycol NAD+ oxidoreductase (reversible) (EC 1.1.1.1), encoded by Adh7.
- 3,4-Dihydroxymandelaldehyde + H+ + NADH + 32.7563 prot_A0A0G2JDX2 → 3,4-Dihydroxyphenylethyleneglycol + NAD+ in the cytoplasm. 3,4-Dihydroxyphenylethyleneglycol NAD+ oxidoreductase (EC 1.1.1.1), encoded by Adh5.
- 3,4-Dihydroxyphenylethyleneglycol + NAD+ + 5.4916 prot_A0A0G2JDX2 → 3,4-Dihydroxymandelaldehyde + H+ + NADH in the cytoplasm. 3,4-Dihydroxyphenylethyleneglycol NAD+ oxidoreductase (reversible) (EC 1.1.1.1), encoded by Adh5.
- 3,4-Dihydroxymandelaldehyde + H+ + NADH + 29.922 prot_A0A087WS19 → 3,4-Dihydroxyphenylethyleneglycol + NAD+ in the cytoplasm. 3,4-Dihydroxyphenylethyleneglycol NAD+ oxidoreductase (EC 1.1.1.1), encoded by Adhfe1.
- 3,4-Dihydroxyphenylethyleneglycol + NAD+ + 29.922 prot_A0A087WS19 → 3,4-Dihydroxymandelaldehyde + H+ + NADH in the cytoplasm. 3,4-Dihydroxyphenylethyleneglycol NAD+ oxidoreductase (reversible) (EC 1.1.1.1), encoded by Adhfe1.
- 3,4-Dihydroxymandelaldehyde + H2O + NAD+ + 2.49949 prot_Q3TX25 → 3,4-Dihydroxymandelate + 2 H+ + NADH in the cytoplasm. 3,4-Dihydroxymandelaldehyde:NAD+ oxidoreductase (EC 1.2.1.5), encoded by Aldh3b1.
- 3,4-Dihydroxymandelate + 2 H+ + NADPH + 1.0731 prot_Q3TX25 → 3,4-Dihydroxymandelaldehyde + H2O + NADP+ in the cytoplasm. 3,4-Dihydroxymandelaldehyde:NADP+ oxidoreductase (reversible) (EC 1.2.1.5), encoded by Aldh3b1.
- 3,4-Dihydroxymandelaldehyde + H2O + NAD+ + 1.4112 prot_B7ZN13 → 3,4-Dihydroxymandelate + 2 H+ + NADH in the cytoplasm. 3,4-Dihydroxymandelaldehyde:NAD+ oxidoreductase (EC 1.2.1.5), encoded by Aldh3a1.
- 3,4-Dihydroxymandelate + 2 H+ + NADPH + 0.204497 prot_A0A087WS45 → 3,4-Dihydroxymandelaldehyde + H2O + NADP+ in the cytoplasm. 3,4-Dihydroxymandelaldehyde:NADP+ oxidoreductase (reversible) (EC 1.2.1.5), encoded by Aldh3b3.
- 3,4-Dihydroxymandelaldehyde + H2O + NAD+ + 3.24983 prot_Q3UIA4 → 3,4-Dihydroxymandelate + 2 H+ + NADH in the cytoplasm. 3,4-Dihydroxymandelaldehyde:NAD+ oxidoreductase (EC 1.2.1.5), encoded by Aldh1a3.
- 3,4-Dihydroxymandelate + 2 H+ + NADPH + 0.218037 prot_E9Q3E1 → 3,4-Dihydroxymandelaldehyde + H2O + NADP+ in the cytoplasm. 3,4-Dihydroxymandelaldehyde:NADP+ oxidoreductase (reversible) (EC 1.2.1.5), encoded by Aldh3b2.
- 3,4-Dihydroxymandelaldehyde + H2O + NADP+ + 2.50354 prot_Q3TX25 → 3,4-Dihydroxymandelate + 2 H+ + NADPH in the cytoplasm. 3,4-Dihydroxymandelaldehyde:NADP+ oxidoreductase (EC 1.2.1.5), encoded by Aldh3b1.
- 3,4-Dihydroxymandelaldehyde + H2O + NADP+ + 0.573932 prot_A0A087WS45 → 3,4-Dihydroxymandelate + 2 H+ + NADPH in the cytoplasm. 3,4-Dihydroxymandelaldehyde:NADP+ oxidoreductase (EC 1.2.1.5), encoded by Aldh3b3.
- 3,4-Dihydroxymandelaldehyde + H2O + NADP+ + 0.218037 prot_E9Q3E1 → 3,4-Dihydroxymandelate + 2 H+ + NADPH in the cytoplasm. 3,4-Dihydroxymandelaldehyde:NADP+ oxidoreductase (EC 1.2.1.5), encoded by Aldh3b2.
- H2O + Norepinephrine + Oxygen + 22.1009 prot_E9Q3X6 → 3,4-Dihydroxymandelaldehyde + Hydrogen Peroxide + Ammonium in the cytoplasm. 4-[(1R)-2-Amino-1-hydroxyethyl]-1,2-benzenediol:oxygen oxidoreductase(deaminating)(flavin-containing) (EC 1.4.3.4), encoded by Maob.
- S-Adenosyl-L-Methionine + Norepinephrine + 191.121 prot_P40935 → Adrenaline + S-Adenosyl-L-Homocysteine + H+ in the cytoplasm. Noradrenaline N-methyltransferase (EC 2.1.1.28), encoded by Pnmt.
- Adrenaline + H2O + Oxygen + 11.4756 prot_Q3TPD9 → 3,4-Dihydroxymandelaldehyde + Hydrogen Peroxide + Methylammonium in the cytoplasm. 4-[(1R)-1-Hydroxy-2-(methylamino)ethyl]-1,2-benzenediol:oxygen oxidoreductase(deaminating)(flavin-containing) (EC 1.4.3.4), encoded by Maoa.
- H2O + Methylammonium + Oxygen + 9.59997 prot_A2A4I8 → Formaldehyde + Hydrogen Peroxide + Ammonium in the cytoplasm. Methylamine:oxygen oxidoreductase (deaminating) (copper-containing) (EC 1.4.3.21, 1.4.3.6), encoded by Aoc3.
- Formaldehyde + Reduced Glutathione + NAD+ + 0.328743 prot_A0A0G2JDX2 → S-Formylglutathionate + H+ + NADH in the cytoplasm. Formaldehyde dehydrogenase (EC 1.1.1.284, 1.2.1.1), encoded by Adh5.
- S-Formylglutathionate + H+ + NADH + 0.200079 prot_A0A0G2JDX2 → Formaldehyde + Reduced Glutathione + NAD+ in the cytoplasm. Formaldehyde dehydrogenase (reversible) (EC 1.1.1.284, 1.2.1.1), encoded by Adh5.
- Dopamine + Formaldehyde + 0.910841 prot_standard → 6,7-Dihydroxy-1,2,3,4-Tetrahydroisoquinoline + H2O in the cytoplasm. RE2130, no gene assigned.
- 6,7-Dihydroxy-1,2,3,4-Tetrahydroisoquinoline + H2O + 0.910841 prot_standard → Dopamine + Formaldehyde in the cytoplasm. RE2130 (reversible), no gene assigned.
- L-Ascorbate + Dopamine + H+ + Oxygen + 0.177561 prot_Q64237 → Dehydroascorbide + H2O + Norepinephrine in the cytoplasm. Dopamine Beta-Monooxygenase, encoded by Dbh.
- Norepinephrine + 3'-Phosphoadenylyl Sulfate + 27.6475 prot_D3Z2P8 → H+ + Sulfate Derivative Of Norepinephrine + Adenosine 3,5-Bismonophosphate in the cytoplasm. Norepinephrine Sulfotransferase, encoded by Sult1a1.
- S-Adenosyl-L-Methionine + Norepinephrine + 45.5031 prot_O88587 → S-Adenosyl-L-Homocysteine + H+ + L-Normetanephrine in the cytoplasm. S-Adenosyl-L-methionine:catechol O-methyltransferase (EC 2.1.1.6), encoded by Comt.
- H2O + L-Normetanephrine + Oxygen + 10.9728 prot_Q3TPD9 → 3-Methoxy-4-Hydroxyphenylglycolaldehyde + Hydrogen Peroxide + Ammonium in the cytoplasm. Monoamine oxidase (L-Normetanephrine) (EC 1.4.3.4), encoded by Maoa.
- 3-Methoxy-4-Hydroxyphenylglycolaldehyde + H2O + NAD+ + 0.630674 prot_A0A087WS45 → 3-Methoxy-4-Hydroxymandelate + 2 H+ + NADH in the cytoplasm. 3-Methoxy-4-hydroxyphenylglycolaldehyde:NAD+ oxidoreductase (EC 1.2.1.5), encoded by Aldh3b3.
- 3-Methoxy-4-Hydroxymandelate + 2 H+ + NADPH + 0.204497 prot_A0A087WS45 → 3-Methoxy-4-Hydroxyphenylglycolaldehyde + H2O + NADP+ in the cytoplasm. 3-Methoxy-4-hydroxyphenylglycolaldehyde:NADP+ oxidoreductase (reversible) (EC 1.2.1.5), encoded by Aldh3b3.
- 3-Methoxy-4-Hydroxyphenylglycolaldehyde + H2O + NAD+ + 0.218037 prot_E9Q3E1 → 3-Methoxy-4-Hydroxymandelate + 2 H+ + NADH in the cytoplasm. 3-Methoxy-4-hydroxyphenylglycolaldehyde:NAD+ oxidoreductase (EC 1.2.1.5), encoded by Aldh3b2.
- 3-Methoxy-4-Hydroxymandelate + 2 H+ + NADPH + 0.218037 prot_E9Q3E1 → 3-Methoxy-4-Hydroxyphenylglycolaldehyde + H2O + NADP+ in the cytoplasm. 3-Methoxy-4-hydroxyphenylglycolaldehyde:NADP+ oxidoreductase (reversible) (EC 1.2.1.5), encoded by Aldh3b2.
- 3-Methoxy-4-Hydroxyphenylglycolaldehyde + H2O + NAD+ + 3.24983 prot_Q3UIA4 → 3-Methoxy-4-Hydroxymandelate + 2 H+ + NADH in the cytoplasm. 3-Methoxy-4-hydroxyphenylglycolaldehyde:NAD+ oxidoreductase (EC 1.2.1.5), encoded by Aldh1a3.
- 3-Methoxy-4-Hydroxymandelate + 2 H+ + NADPH + 3.24983 prot_Q3UIA4 → 3-Methoxy-4-Hydroxyphenylglycolaldehyde + H2O + NADP+ in the cytoplasm. 3-Methoxy-4-hydroxyphenylglycolaldehyde:NADP+ oxidoreductase (reversible) (EC 1.2.1.5), encoded by Aldh1a3.
- 3-Methoxy-4-Hydroxyphenylglycolaldehyde + H2O + NAD+ + 2.36553 prot_Q3TX25 → 3-Methoxy-4-Hydroxymandelate + 2 H+ + NADH in the cytoplasm. 3-Methoxy-4-hydroxyphenylglycolaldehyde:NAD+ oxidoreductase (EC 1.2.1.5), encoded by Aldh3b1.
- 3-Methoxy-4-Hydroxymandelate + 2 H+ + NADPH + 1.0731 prot_Q3TX25 → 3-Methoxy-4-Hydroxyphenylglycolaldehyde + H2O + NADP+ in the cytoplasm. 3-Methoxy-4-hydroxyphenylglycolaldehyde:NADP+ oxidoreductase (reversible) (EC 1.2.1.5), encoded by Aldh3b1.
- 3-Methoxy-4-Hydroxyphenylglycolaldehyde + H2O + NAD+ + 1.35126 prot_B7ZN13 → 3-Methoxy-4-Hydroxymandelate + 2 H+ + NADH in the cytoplasm. 3-Methoxy-4-hydroxyphenylglycolaldehyde:NAD+ oxidoreductase (EC 1.2.1.5), encoded by Aldh3a1.
- 3-Methoxy-4-Hydroxymandelate + 2 H+ + NADPH + 0.582281 prot_B7ZN13 → 3-Methoxy-4-Hydroxyphenylglycolaldehyde + H2O + NADP+ in the cytoplasm. 3-Methoxy-4-hydroxyphenylglycolaldehyde:NADP+ oxidoreductase (reversible) (EC 1.2.1.5), encoded by Aldh3a1.
- 3-Methoxy-4-Hydroxyphenylglycolaldehyde + H2O + NADP+ + 0.573932 prot_A0A087WS45 → 3-Methoxy-4-Hydroxymandelate + 2 H+ + NADPH in the cytoplasm. 3-Methoxy-4-hydroxyphenylglycolaldehyde:NADP+ oxidoreductase (EC 1.2.1.5), encoded by Aldh3b3.
- 3-Methoxy-4-Hydroxyphenylglycolaldehyde + H2O + NADP+ + 0.218037 prot_E9Q3E1 → 3-Methoxy-4-Hydroxymandelate + 2 H+ + NADPH in the cytoplasm. 3-Methoxy-4-hydroxyphenylglycolaldehyde:NADP+ oxidoreductase (EC 1.2.1.5), encoded by Aldh3b2.
- 3-Methoxy-4-Hydroxyphenylglycolaldehyde + H2O + NADP+ + 3.24983 prot_Q3UIA4 → 3-Methoxy-4-Hydroxymandelate + 2 H+ + NADPH in the cytoplasm. 3-Methoxy-4-hydroxyphenylglycolaldehyde:NADP+ oxidoreductase (EC 1.2.1.5), encoded by Aldh1a3.
- 3-Methoxy-4-Hydroxyphenylglycolaldehyde + H2O + NADP+ + 2.36553 prot_Q3TX25 → 3-Methoxy-4-Hydroxymandelate + 2 H+ + NADPH in the cytoplasm. 3-Methoxy-4-hydroxyphenylglycolaldehyde:NADP+ oxidoreductase (EC 1.2.1.5), encoded by Aldh3b1.
- 3-Methoxy-4-Hydroxyphenylglycolaldehyde + H2O + NADP+ + 1.35126 prot_B7ZN13 → 3-Methoxy-4-Hydroxymandelate + 2 H+ + NADPH in the cytoplasm. 3-Methoxy-4-hydroxyphenylglycolaldehyde:NADP+ oxidoreductase (EC 1.2.1.5), encoded by Aldh3a1.
- H2O + L-Normetanephrine + Oxygen + 2.3549 prot_E9Q3X6 → 3-Methoxy-4-Hydroxyphenylglycolaldehyde + Hydrogen Peroxide + Ammonium in the cytoplasm. Monoamine oxidase (L-Normetanephrine) (EC 1.4.3.4), encoded by Maob.
- S-Adenosyl-L-Methionine + Norepinephrine + 5.29641 prot_Q8BIG7 → S-Adenosyl-L-Homocysteine + H+ + L-Normetanephrine in the cytoplasm. S-Adenosyl-L-methionine:catechol O-methyltransferase (EC 2.1.1.6), encoded by Comtd1.
- S-Adenosyl-L-Methionine + Dopamine + 43.1082 prot_O88587 → 3-Methoxytyramine + S-Adenosyl-L-Homocysteine + H+ in the cytoplasm. Dopamine:amet O-methyltransferase (EC 2.1.1.6), encoded by Comt.
- 3-Methoxytyramine + H2O + Oxygen + 4.80597 prot_Q3TPD9 → (4-Hydroxy-3-Methoxyphenyl)Acetaldehyde + Hydrogen Peroxide + Ammonium in the cytoplasm. 3-Methoxytyramine:oxygen oxidoreductase (deaminating) (EC 1.4.3.4), encoded by Maoa.
- 3-Methoxytyramine + H2O + Oxygen + 0.187428 prot_E9Q3X6 → (4-Hydroxy-3-Methoxyphenyl)Acetaldehyde + Hydrogen Peroxide + Ammonium in the cytoplasm. 3-Methoxytyramine:oxygen oxidoreductase (deaminating) (EC 1.4.3.4), encoded by Maob.
- 3-Methoxytyramine + Acetaldehyde + 0.910841 prot_standard → N-Methylsalsolinol + H2O in the cytoplasm. RE1925, no gene assigned.
- N-Methylsalsolinol + H2O + 0.910841 prot_standard → 3-Methoxytyramine + Acetaldehyde in the cytoplasm. RE1925 (reversible), no gene assigned.